One subsystem of blankName (saracardoso/Metabolic_Models), a genome-scale metabolic model of Homo sapiens: 59 reactions and 13 genes.

- docosanoyl-CoA + FAD -> (2E)-docosenoyl-CoA + FADH2 in the mitochondria. MAR03107 (EC 1.3.8.7, 1.3.8.8, 1.3.8.9, 1.3.99.-), encoded by ACADVL or ACADL or ACADM or ACAD9.
- (2E)-docosenoyl-CoA + H2O -> 3-hydroxydocosanoyl-CoA in the mitochondria. MAR03108 (EC 4.2.1.17), encoded by HADHA and EHHADH and ECHS1.
- 3-hydroxydocosanoyl-CoA + NAD+ -> 3-oxodocosanoyl-CoA + H+ + NADH in the mitochondria. MAR03109 (EC 1.1.1.35, 1.1.1.211), encoded by HSD17B10 and HADHA and HADH.
- 3-oxodocosanoyl-CoA + CoA -> acetyl-CoA + eicosanoyl-CoA in the mitochondria. MAR03110 (EC 2.3.1.16, 1.1.1.211), encoded by HADHA and HADHB and ACAA2.
- eicosanoyl-CoA + FAD -> (2E)-eicosenoyl-CoA + FADH2 in the mitochondria. MAR03111 (EC 1.3.8.7, 1.3.8.8, 1.3.8.9, 1.3.99.-), encoded by ACADVL or ACADL or ACADM or ACAD9.
- (2E)-eicosenoyl-CoA + H2O -> 3-hydroxyeicosanoyl-CoA in the mitochondria. MAR03112 (EC 4.2.1.17), encoded by HADHA and EHHADH and ECHS1.
- 3-hydroxyeicosanoyl-CoA + NAD+ -> 3-oxoeicosanoyl-CoA + H+ + NADH in the mitochondria. MAR03113 (EC 1.1.1.35, 1.1.1.211), encoded by HSD17B10 and HADHA and HADH.
- 3-oxoeicosanoyl-CoA + CoA -> acetyl-CoA + stearoyl-CoA in the mitochondria. MAR03114 (EC 2.3.1.16, 1.1.1.211), encoded by HADHA and HADHB and ACAA2.
- FAD + stearoyl-CoA -> (2E)-octadecenoyl-CoA + FADH2 in the mitochondria. MAR03115 (EC 1.3.8.7, 1.3.8.8, 1.3.8.9, 1.3.99.-), encoded by ACADVL or ACADL or ACADM or ACAD9.
- (2E)-octadecenoyl-CoA + H2O -> 3-hydroxyoctadecanoyl-CoA in the mitochondria. MAR03116 (EC 4.2.1.17), encoded by HADHA and EHHADH and ECHS1.
- 3-hydroxyoctadecanoyl-CoA + NAD+ -> 3-oxooctadecanoyl-CoA + H+ + NADH in the mitochondria. MAR03117 (EC 1.1.1.35, 1.1.1.211), encoded by HSD17B10 and HADHA and HADH.
- 3-oxooctadecanoyl-CoA + CoA -> acetyl-CoA + palmitoyl-CoA in the mitochondria. MAR03118 (EC 2.3.1.16, 1.1.1.211), encoded by HADHA and HADHB and ACAA2.
- FAD + palmitoyl-CoA -> (2E)-hexadecenoyl-CoA + FADH2 in the mitochondria. MAR03121 (EC 1.3.8.7, 1.3.8.8, 1.3.8.9, 1.3.99.-), encoded by ACADVL or ACADL or ACADM or ACAD9. PMID 13295225, 1540149.
- (2E)-hexadecenoyl-CoA + H2O -> (S)-3-hydroxyhexadecanoyl-CoA in the mitochondria. MAR03122 (EC 4.2.1.17), encoded by HADHA and EHHADH and ECHS1. PMID 8012501, 8188243, 1550553.
- (S)-3-hydroxyhexadecanoyl-CoA + NAD+ -> 3-oxopalmitoyl-CoA + H+ + NADH in the mitochondria. MAR03123 (EC 1.1.1.35, 1.1.1.211), encoded by HSD17B10 and HADHA and HADH. PMID 10231530, 10329704, 1550553, 1651711, 7150615, 8188243, 8687463, 9553139.
- 3-oxopalmitoyl-CoA + CoA -> acetyl-CoA + myristoyl-CoA in the mitochondria. MAR03125 (EC 2.3.1.16, 1.1.1.211), encoded by HADHA and HADHB and ACAA2. PMID 10706581, 1121274, 1679347, 3194209, 6378901, 8241273.
- FAD + myristoyl-CoA -> (2E)-tetradecenoyl-CoA + FADH2 in the mitochondria. MAR03128 (EC 1.3.8.7, 1.3.8.8, 1.3.8.9, 1.3.99.-), encoded by ACADVL or ACADL or ACADM or ACAD9. PMID 13295225, 1540149.
- (2E)-tetradecenoyl-CoA + H2O -> (S)-3-hydroxytetradecanoyl-CoA in the mitochondria. MAR03129 (EC 4.2.1.17), encoded by HADHA and EHHADH and ECHS1. PMID 8012501, 8188243, 1550553.
- (S)-3-hydroxytetradecanoyl-CoA + NAD+ -> 3-oxotetradecanoyl-CoA + H+ + NADH in the mitochondria. MAR03130 (EC 1.1.1.35, 1.1.1.211), encoded by HSD17B10 and HADHA and HADH. PMID 10231530, 10329704, 1550553, 1651711, 7150615, 8188243, 8687463, 9553139, 1550553.
- 3-oxotetradecanoyl-CoA + CoA -> acetyl-CoA + lauroyl-CoA in the mitochondria. MAR03132 (EC 2.3.1.16, 1.1.1.211), encoded by HADHA and HADHB and ACAA2. PMID 1121274, 1679347, 3194209, 6378901, 8241273, 1550553.
- FAD + lauroyl-CoA -> (2E)-dodecenoyl-CoA + FADH2 in the mitochondria. MAR03135 (EC 1.3.8.7, 1.3.8.8, 1.3.8.9, 1.3.99.-), encoded by ACADVL or ACADL or ACADM or ACAD9. PMID 13295225, 1540149.
- (2E)-dodecenoyl-CoA + H2O -> (S)-3-hydroxydodecanoyl-CoA in the mitochondria. MAR03136 (EC 4.2.1.17), encoded by HADHA and EHHADH and ECHS1. PMID 8012501, 8188243, 13295248.
- (S)-3-hydroxydodecanoyl-CoA + NAD+ -> 3-oxododecanoyl-CoA + H+ + NADH in the mitochondria. MAR03137 (EC 1.1.1.35, 1.1.1.211), encoded by HSD17B10 and HADHA and HADH. PMID 10231530, 10329704, 1550553, 1651711, 7150615, 8188243, 8687463, 9553139, 8687463.
- 3-oxododecanoyl-CoA + CoA -> acetyl-CoA + decanoyl-CoA in the mitochondria. MAR03139 (EC 2.3.1.16, 1.1.1.211), encoded by HADHA and HADHB and ACAA2. PMID 1121274, 1679347, 3194209, 6378901, 8241273, 1550553.
- decanoyl-CoA + FAD -> (2E)-decenoyl-CoA + FADH2 in the mitochondria. MAR03142 (EC 1.3.8.7, 1.3.99.-), encoded by ACADM or ACAD9. PMID 13295225, 3597357.
- (2E)-decenoyl-CoA + H2O -> (S)-hydroxydecanoyl-CoA in the mitochondria. MAR03143 (EC 4.2.1.17), encoded by HADHA and EHHADH and ECHS1. PMID 8012501, 8188243, 13295248.
- (S)-hydroxydecanoyl-CoA + NAD+ -> 3-oxodecanoyl-CoA + H+ + NADH in the mitochondria. MAR03144 (EC 1.1.1.35, 1.1.1.211), encoded by HSD17B10 and HADHA and HADH. PMID 10231530, 10329704, 1550553, 1651711, 7150615, 8188243, 8687463, 9553139, 8687463.
- 3-oxodecanoyl-CoA + CoA -> acetyl-CoA + octanoyl-CoA in the mitochondria. MAR03146 (EC 2.3.1.16, 1.1.1.211), encoded by HADHA and HADHB and ACAA2. PMID 1121274, 1679347, 3194209, 6378901, 8241273, 1550553.
- FAD + octanoyl-CoA -> (2E)-octenoyl-CoA + FADH2 in the mitochondria. MAR03149 (EC 1.3.8.7, 1.3.99.-), encoded by ACADM or ACAD9. PMID 13295225, 3597357.
- (2E)-octenoyl-CoA + H2O -> (S)-hydroxyoctanoyl-CoA in the mitochondria. MAR03150 (EC 4.2.1.17), encoded by HADHA and EHHADH and ECHS1. PMID 8012501, 8188243, 13295248.
- (S)-hydroxyoctanoyl-CoA + NAD+ -> 3-oxooctanoyl-CoA + H+ + NADH in the mitochondria. MAR03151 (EC 1.1.1.35, 1.1.1.211), encoded by HSD17B10 and HADHA and HADH. PMID 10231530, 10329704, 1550553, 1651711, 7150615, 8188243, 8687463, 9553139, 8687463.
- 3-oxooctanoyl-CoA + CoA -> acetyl-CoA + hexanoyl-CoA in the mitochondria. MAR03153 (EC 2.3.1.16, 1.1.1.211), encoded by HADHA and HADHB and ACAA2. PMID 1121274, 1679347, 3194209, 6378901, 8241273, 1550553.
- FAD + hexanoyl-CoA -> (2E)-hexenoyl-CoA + FADH2 in the mitochondria. MAR03156 (EC 1.3.8.5), encoded by ACADSB. PMID 13295225, 3597357. Closed in the default model.
- (2E)-hexenoyl-CoA + H2O -> (S)-hydroxyhexanoyl-CoA in the mitochondria. MAR03157 (EC 4.2.1.17), encoded by HADHA and EHHADH and ECHS1. PMID 8012501, 8188243, 13295248.
- (S)-hydroxyhexanoyl-CoA + NAD+ -> 3-oxohexanoyl-CoA + H+ + NADH in the mitochondria. MAR03158 (EC 1.1.1.35, 1.1.1.211), encoded by HSD17B10 and HADHA and HADH. PMID 10231530, 10329704, 1550553, 1651711, 7150615, 8188243, 8687463, 9553139, 8687463.
- 3-oxohexanoyl-CoA + CoA -> acetyl-CoA + butyryl-CoA in the mitochondria. MAR03160 (EC 2.3.1.16, 1.1.1.211), encoded by HADHA and HADHB and ACAA2. PMID 10806397, 1121274, 1679347, 1735445, 1979337, 2048733, 3194209, 6378901, 8241273, 1550553.
- (9E)-tetradecenoyl-CoA + 6 CoA + 5 FAD + 6 H2O + 6 NAD+ -> 7 acetyl-CoA + 5 FADH2 + 6 H+ + 6 NADH in the mitochondria. MAR03398 (EC 4.2.1.17, 1.1.1.35, 1.1.1.211, 1.3.8.7, 1.3.8.8, 1.3.8.9, 2.3.1.16), encoded by ACAA1 or HSD17B10 or ACADVL or HADHA or ACADL or ACADM or ECHS1 or HADHB or HADH or ACAA2 or ACAD9.
- (13Z)-octadecenoyl-CoA + 8 CoA + 7 FAD + 8 H2O + 8 NAD+ -> 9 acetyl-CoA + 7 FADH2 + 8 H+ + 8 NADH in the mitochondria. MAR03406 (EC 4.2.1.17, 1.1.1.35, 1.1.1.211, 1.3.8.7, 1.3.8.8, 1.3.8.9, 2.3.1.16), encoded by ACAA1 or HSD17B10 or ACADVL or HADHA or ACADL or ACADM or ECHS1 or HADHB or HADH or ACAA2 or ACAD9.
- (9E)-octadecenoyl-CoA + 8 CoA + 7 FAD + 8 H2O + 8 NAD+ -> 9 acetyl-CoA + 7 FADH2 + 8 H+ + 8 NADH in the mitochondria. MAR03407 (EC 4.2.1.17, 1.1.1.35, 1.1.1.211, 1.3.8.7, 1.3.8.8, 1.3.8.9, 2.3.1.16), encoded by ACAA1 or HSD17B10 or ACADVL or HADHA or ACADL or ACADM or ECHS1 or HADHB or HADH or ACAA2 or ACAD9.
- (7Z)-octadecenoyl-CoA + 8 CoA + 7 FAD + 8 H2O + 8 NAD+ -> 9 acetyl-CoA + 7 FADH2 + 8 H+ + 8 NADH in the mitochondria. MAR03408 (EC 4.2.1.17, 1.1.1.35, 1.1.1.211, 1.3.8.7, 1.3.8.8, 1.3.8.9, 2.3.1.16), encoded by ACAA1 or HSD17B10 or ACADVL or HADHA or ACADL or ACADM or ECHS1 or HADHB or HADH or ACAA2 or ACAD9.
- (6Z,9Z)-octadecadienoyl-CoA + 8 CoA + 6 FAD + 8 H2O + 8 NAD+ -> 9 acetyl-CoA + 6 FADH2 + 8 H+ + 8 NADH in the mitochondria. MAR03409 (EC 4.2.1.17, 1.1.1.35, 1.1.1.211, 1.3.8.7, 1.3.8.8, 1.3.8.9, 2.3.1.16), encoded by ACAA1 or HSD17B10 or ACADVL or HADHA or ACADL or ACADM or ECHS1 or HADHB or HADH or ACAA2 or ACAD9.
- 9-eicosenoyl-CoA + 9 CoA + 8 FAD + 9 H2O + 9 NAD+ -> 10 acetyl-CoA + 8 FADH2 + 9 H+ + 9 NADH in the mitochondria. MAR03411 (EC 4.2.1.17, 1.1.1.35, 1.1.1.211, 1.3.8.7, 1.3.8.8, 1.3.8.9, 2.3.1.16), encoded by ACAA1 or HSD17B10 or ACADVL or HADHA or ACADL or ACADM or ECHS1 or HADHB or HADH or ACAA2 or ACAD9.
- (8Z,11Z)-eicosadienoyl-CoA + 9 CoA + 7 FAD + 9 H2O + 9 NAD+ -> 10 acetyl-CoA + 7 FADH2 + 9 H+ + 9 NADH in the mitochondria. MAR03413 (EC 4.2.1.17, 1.1.1.35, 1.1.1.211, 1.3.8.7, 1.3.8.8, 1.3.8.9, 2.3.1.16), encoded by ACAA1 or HSD17B10 or ACADVL or HADHA or ACADL or ACADM or ECHS1 or HADHB or HADH or ACAA2 or ACAD9.
- (5Z,8Z,11Z)-eicosatrienoyl-CoA + 9 CoA + 6 FAD + 9 H2O + 9 NAD+ -> 10 acetyl-CoA + 6 FADH2 + 9 H+ + 9 NADH in the mitochondria. MAR03414 (EC 4.2.1.17, 1.1.1.35, 1.1.1.211, 1.3.8.7, 1.3.8.8, 1.3.8.9, 2.3.1.16), encoded by ACAA1 or HSD17B10 or ACADVL or HADHA or ACADL or ACADM or ECHS1 or HADHB or HADH or ACAA2 or ACAD9.
- (11Z)-docosenoyl-CoA + 10 CoA + 9 FAD + 10 H2O + 10 NAD+ -> 11 acetyl-CoA + 9 FADH2 + 10 H+ + 10 NADH in the mitochondria. MAR03416 (EC 4.2.1.17, 1.1.1.35, 1.1.1.211, 1.3.8.7, 1.3.8.8, 1.3.8.9, 2.3.1.16), encoded by ACAA1 or HSD17B10 or ACADVL or HADHA or ACADL or ACADM or ECHS1 or HADHB or HADH or ACAA2 or ACAD9.
- (7Z,10Z,13Z,16Z)-docosatetraenoyl-CoA + 10 CoA + 6 FAD + 10 H2O + 10 NAD+ -> 11 acetyl-CoA + 6 FADH2 + 10 H+ + 10 NADH in the mitochondria. MAR03421 (EC 4.2.1.17, 1.1.1.35, 1.1.1.211, 1.3.8.7, 1.3.8.8, 1.3.8.9, 2.3.1.16), encoded by ACAA1 or HSD17B10 or ACADVL or HADHA or ACADL or ACADM or ECHS1 or HADHB or HADH or ACAA2 or ACAD9.
- (4Z,7Z,10Z,13Z,16Z)-docosapentaenoyl-CoA + 10 CoA + 5 FAD + 10 H2O + 10 NAD+ -> 11 acetyl-CoA + 5 FADH2 + 10 H+ + 10 NADH in the mitochondria. MAR03422 (EC 4.2.1.17, 1.1.1.35, 1.1.1.211, 1.3.8.7, 1.3.8.8, 1.3.8.9, 2.3.1.16), encoded by ACAA1 or HSD17B10 or ACADVL or HADHA or ACADL or ACADM or ECHS1 or HADHB or HADH or ACAA2 or ACAD9.
- (11Z,14Z)-eicosadienoyl-CoA + 9 CoA + 7 FAD + 9 H2O + 9 NAD+ -> 10 acetyl-CoA + 7 FADH2 + 9 H+ + 9 NADH in the mitochondria. MAR03423 (EC 4.2.1.17, 1.1.1.35, 1.1.1.211, 1.3.8.7, 1.3.8.8, 1.3.8.9, 2.3.1.16), encoded by ACAA1 or HSD17B10 or ACADVL or HADHA or ACADL or ACADM or ECHS1 or HADHB or HADH or ACAA2 or ACAD9.
- (13Z,16Z)-docosadienoyl-CoA + 10 CoA + 8 FAD + 10 H2O + 10 NAD+ -> 11 acetyl-CoA + 8 FADH2 + 10 H+ + 10 NADH in the mitochondria. MAR03424 (EC 4.2.1.17, 1.1.1.35, 1.1.1.211, 1.3.8.7, 1.3.8.8, 1.3.8.9, 2.3.1.16), encoded by ACAA1 or HSD17B10 or ACADVL or HADHA or ACADL or ACADM or ECHS1 or HADHB or HADH or ACAA2 or ACAD9.
- 10,13,16-docosatrienoyl-CoA + 10 CoA + 7 FAD + 10 H2O + 10 NAD+ -> 11 acetyl-CoA + 7 FADH2 + 10 H+ + 10 NADH in the mitochondria. MAR03425 (EC 4.2.1.17, 1.1.1.35, 1.1.1.211, 1.3.8.7, 1.3.8.8, 1.3.8.9, 2.3.1.16), encoded by ACAA1 or HSD17B10 or ACADVL or HADHA or ACADL or ACADM or ECHS1 or HADHB or HADH or ACAA2 or ACAD9.
- 8 CoA + 5 FAD + 8 H2O + linolenoyl-CoA + 8 NAD+ -> 9 acetyl-CoA + 5 FADH2 + 8 H+ + 8 NADH in the mitochondria. MAR03426 (EC 4.2.1.17, 1.1.1.35, 1.1.1.211, 1.3.8.7, 1.3.8.8, 1.3.8.9, 2.3.1.16), encoded by ACAA1 or HSD17B10 or ACADVL or HADHA or ACADL or ACADM or ECHS1 or HADHB or HADH or ACAA2 or ACAD9.
- (6Z,9Z,12Z,15Z)-octadecatetraenoyl-CoA + 8 CoA + 4 FAD + 8 H2O + 8 NAD+ -> 9 acetyl-CoA + 4 FADH2 + 8 H+ + 8 NADH in the mitochondria. MAR09719 (EC 4.2.1.17, 1.1.1.35, 1.1.1.211, 1.3.8.7, 1.3.8.8, 1.3.8.9, 2.3.1.16), encoded by ACAA1 or HSD17B10 or ACADVL or HADHA or ACADL or ACADM or ECHS1 or HADHB or HADH or ACAA2 or ACAD9.
- (8Z,11Z,14Z,17Z)-eicosatetraenoyl-CoA + 9 CoA + 5 FAD + 9 H2O + 9 NAD+ -> 10 acetyl-CoA + 5 FADH2 + 9 H+ + 9 NADH in the mitochondria. MAR03427 (EC 4.2.1.17, 1.1.1.35, 1.1.1.211, 1.3.8.7, 1.3.8.8, 1.3.8.9, 2.3.1.16), encoded by ACAA1 or HSD17B10 or ACADVL or HADHA or ACADL or ACADM or ECHS1 or HADHB or HADH or ACAA2 or ACAD9.
- (5Z,8Z,11Z,14Z,17Z)-eicosapentaenoyl-CoA + 9 CoA + 4 FAD + 9 H2O + 9 NAD+ -> 10 acetyl-CoA + 4 FADH2 + 9 H+ + 9 NADH in the mitochondria. MAR03428 (EC 4.2.1.17, 1.1.1.35, 1.1.1.211, 1.3.8.7, 1.3.8.8, 1.3.8.9, 2.3.1.16), encoded by ACAA1 or HSD17B10 or ACADVL or HADHA or ACADL or ACADM or ECHS1 or HADHB or HADH or ACAA2 or ACAD9.
- (7Z,10Z,13Z,16Z,19Z)-docosapentaenoyl-CoA + 10 CoA + 5 FAD + 10 H2O + 10 NAD+ -> 11 acetyl-CoA + 5 FADH2 + 10 H+ + 10 NADH in the mitochondria. MAR03429 (EC 4.2.1.17, 1.1.1.35, 1.1.1.211, 1.3.8.7, 1.3.8.8, 1.3.8.9, 2.3.1.16), encoded by ACAA1 or HSD17B10 or ACADVL or HADHA or ACADL or ACADM or ECHS1 or HADHB or HADH or ACAA2 or ACAD9.
- (4Z,7Z,10Z,13Z,16Z,19Z)-docosahexaenoyl-CoA + 10 CoA + 4 FAD + 10 H2O + 10 NAD+ -> 11 acetyl-CoA + 4 FADH2 + 10 H+ + 10 NADH in the mitochondria. MAR03430 (EC 4.2.1.17, 1.1.1.35, 1.1.1.211, 1.3.8.7, 1.3.8.8, 1.3.8.9, 2.3.1.16), encoded by ACAA1 or HSD17B10 or ACADVL or HADHA or ACADL or ACADM or ECHS1 or HADHB or HADH or ACAA2 or ACAD9.
- (11Z,14Z,17Z)-eicosatrienoyl-CoA + 9 CoA + 6 FAD + 9 H2O + 9 NAD+ -> 10 acetyl-CoA + 6 FADH2 + 9 H+ + 9 NADH in the mitochondria. MAR03431 (EC 4.2.1.17, 1.1.1.35, 1.1.1.211, 1.3.8.7, 1.3.8.8, 1.3.8.9, 2.3.1.16), encoded by ACAA1 or HSD17B10 or ACADVL or HADHA or ACADL or ACADM or ECHS1 or HADHB or HADH or ACAA2 or ACAD9.
- 13,16,19-docosatrienoyl-CoA + 10 CoA + 7 FAD + 10 H2O + 10 NAD+ -> 11 acetyl-CoA + 7 FADH2 + 10 H+ + 10 NADH in the mitochondria. MAR03432 (EC 4.2.1.17, 1.1.1.35, 1.1.1.211, 1.3.8.7, 1.3.8.8, 1.3.8.9, 2.3.1.16), encoded by ACAA1 or HSD17B10 or ACADVL or HADHA or ACADL or ACADM or ECHS1 or HADHB or HADH or ACAA2 or ACAD9.
- 10,13,16,19-docosatetraenoyl-CoA + 10 CoA + 6 FAD + 10 H2O + 10 NAD+ -> 11 acetyl-CoA + 6 FADH2 + 10 H+ + 10 NADH in the mitochondria. MAR03433 (EC 4.2.1.17, 1.1.1.35, 1.1.1.211, 1.3.8.7, 1.3.8.8, 1.3.8.9, 2.3.1.16), encoded by ACAA1 or HSD17B10 or ACADVL or HADHA or ACADL or ACADM or ECHS1 or HADHB or HADH or ACAA2 or ACAD9.

Genes: ACADVL, ACADL, ACADM, ACAD9, HADHA, EHHADH, ECHS1, HSD17B10, HADH, HADHB, ACAA2, ACADSB, ACAA1

Subsystem: Beta oxidation of even-chain fatty acids (mitochondrial)